GCF_001423985 (apachecolab/GEM-Generation-Pipeline): Amino acids and related molecules
Organism: an organism or community that the file does not name
11 reactions and 6 genes.
The model file names no subsystems; reactions are grouped by the subsystem or pathway that their identifiers have in BiGG, VMH, KEGG or MetaCyc, so a group may be only a fragment of its pathway.

reaction | equation | compartment | EC | gene rule | PMID
ACODA_1: Acetylornithine deacetylase | N2-Acetyl-L-ornithine + H2O → Acetate + L Ornithine | cytosol | 3.5.1.14, 3.5.1.16 | WP_056065923.1 | -
ORNTA_1: Ornithine transaminase | 2-Oxoglutarate + L Ornithine → L-Glutamate 5-semialdehyde + L-Glutamate | cytosol | 2.6.1.13 | WP_056072961.1 | -
DHAD3: Dihydroxy acid dehydratase  2 3 dihydroxy 3 methylpentanoate | (R)-2,3-Dihydroxy-3-methylpentanoate → R 2 Oxo 3 methylpentanoate + H2O | cytosol | - | - | -
ILEDHr: Isoleucine dehydrogenase | H2O + L-Isoleucine + Nicotinamide adenine dinucleotide ⇌ R 2 Oxo 3 methylpentanoate + H+ + Nicotinamide adenine dinucleotide - reduced + Ammonium | cytosol | 1.4.1.20, 1.4.1.9 | WP_056070497.1 | -
IGPDH_1: Imidazoleglycerol phosphate dehydratase | D-erythro-1-(Imidazol-4-yl)glycerol 3-phosphate → H2O + 3-(Imidazol-4-yl)-2-oxopropyl phosphate | cytosol | 4.2.1.19 | - | -
METSR_R1: L methionine R oxide reductase  trdrd | L methionine R oxide + Reduced thioredoxin → H2O + L-Methionine + Oxidized thioredoxin | cytosol | - | - | -
METSR_S2: L methionine S oxide reductase  H2O2 | Hydrogen peroxide + L-Methionine → H2O + L Methionine S oxide | cytosol | - | WP_056070690.1 | -
METSR_S1: L methionine S oxide reductase  trdrd | L Methionine S oxide + Reduced thioredoxin → H2O + L-Methionine + Oxidized thioredoxin | cytosol | 1.8.4.13, 1.8.4.14 | WP_056070690.1 | -
MMSDHir: Methylmalonate semialdehyde dehydrogenase  acylating | Coenzyme A + S Methylmalonate semialdehyde + Nicotinamide adenine dinucleotide → CO2 + Nicotinamide adenine dinucleotide - reduced + Propanoyl-CoA | cytosol | - | - | -
TRPAS1: Tryptophanase  L cysteine | L-Cysteine + H2O → Hydrogen sulfide + Ammonium + Pyruvate | cytosol | 4.4.1.1, 4.4.1.28, 4.4.1.8 | WP_056066806.1 | -
UNK5: 2 keto 4 methylthiobutyrate transamination | 2-keto-4-methylthiobutyrate + L-Aspartate → L-Methionine + Oxaloacetate | cytosol | - | WP_056072369.1 | -